# RNA degradation - Turicibacter sp. KK003
KEGG pathway tuk03018
Organism: Turicibacter sp. KK003 (Prokaryotes > Bacteria > other Bacillota > Turicibacter)
Projected from a reference pathway through KEGG orthologs, so not all of it need apply to this organism.
Only part of this genome's gene assignments is listed here.
Class: Genetic Information Processing > Folding, sorting and degradation

## Genes
- pfkA (VXM77_03400): 6-phosphofructokinase 1 [K00850; EC 2.7.1.11]
- pnp (VXM77_05760): polyribonucleotide nucleotidyltransferase [K00962; EC 2.7.7.8]
- eno (VXM77_10535): enolase 1/2/3 [K01689; EC 4.2.1.11]
- dnaK (VXM77_05555): molecular chaperone DnaK [K04043]
- groL (VXM77_10745): chaperonin GroEL [K04077; EC 5.6.1.7]
- VXM77_08960: DEAD/DEAH box helicase [K05592; EC 5.6.2.7]
- rnr (VXM77_10515): ribonuclease R [K12573; EC 3.1.13.1]
- VXM77_08255: ribonuclease J [K12574; EC 3.1.-.-]
- rny (VXM77_08625): ribonucrease Y [K18682; EC 3.1.-.-]
